One subsystem of The Consensus Genome-Scale Metabolic Model of Yeast (hongzhonglu/digital_cell_course), a genome-scale metabolic model of Saccharomyces cerevisiae S288C: 10 reactions and 2 genes.

reaction | equation | compartment | EC | gene rule | PMID
Methionine aminopeptidase 2 (MAP 2) (MetAP 2) (EC 3.4.11.18) (Peptidase M) | H2O + Met-Ala <-> L-methionine + L-alanine | vacuole | 3.4.11.18 | MAP2 [YBL091C] or MAP1 [YLR244C] | -
dipeptidase | H2O + Gly-Met -> L-methionine + L-glycine | vacuole | 3.4.13.18 | - | -
dipeptidase | H2O + Ala-Asp -> L-aspartate + L-alanine | vacuole | 3.4.13.18 | - | -
L-alanyl-gamma-L-glutamate peptidase | H2O + Ala-Glu -> L-glutamate + L-alanine | vacuole | 3.4.13.18 | - | -
cytosol nonspecific dipeptidase | H2O + Ala-Gln -> L-glutamine + L-alanine | vacuole | 3.4.13.18 | - | -
Cytosol non-specific dipeptidase | H2O + Ala-His -> L-histidine + L-alanine | vacuole | 3.4.13.18 | - | -
Cytosol non-specific dipeptidase | H2O + Ala-Thr -> L-alanine + L-threonine | vacuole | 3.4.13.18 | - | -
Cytosol non-specific dipeptidase | H2O + Gly-Asn -> L-asparagine + L-glycine | vacuole | 3.4.13.18 | - | -
Cytosol non-specific dipeptidase | H2O + Gly-Gln -> L-glutamine + L-glycine | vacuole | 3.4.13.18 | - | -
cytosol nonspecific dipeptidase | H2O + Gly-Glu -> L-glutamate + L-glycine | vacuole | 3.4.13.18 | - | -

Genes: MAP2, MAP1

Subsystem: Dipeptidases